One subsystem of Path2Models BMID000000140233, a genome-scale metabolic model of Thauera sp. (strain MZ1T): 16 reactions and 22 genes.
The model assigns no subsystems; reactions are grouped by the KEGG pathway of their KEGG reaction, so a group may be only a fragment of its pathway. Arrows are two-way because the pipeline did not curate directions.

1. D-glycero-beta-D-manno-heptose-7-phosphate aldose-ketose-isomerase, EC 5.3.1.28
   sedoheptulose 7-phosphate(2-) <-> D-glycero-beta-D-manno-heptose 7-phosphate  (intracellular)
   Genes: Tmz1t_3441

2. D-glycero-beta-D-manno-heptose 1,7-bisphosphate 7-phosphohydrolase, EC 3.1.3.82
   D-glycero-beta-D-manno-heptose 1,7-bisphosphate + H2O <-> D-glycero-beta-D-manno-heptose 1-phosphate + phosphate  (intracellular)
   Genes: Tmz1t_0872 or MetaCyc_GHEJ_879_MONOMER

3. R05146, EC 2.3.1.-
   (KDO)2-(lauroyl)-lipid IVA + holo-[acyl-carrier protein] <-> a dodecanoyl-[acp] + (KDO)2-lipid IVA  (intracellular)
   Genes: Tmz1t_3838 or Tmz1t_3839 or MetaCyc_GHEJ_3809_MONOMER

4. CMP-3-deoxy-D-manno-oct-2-ulosonate:(KDO)-lipid IVA 3-deoxy-D-manno-oct-2-ulosonate transferase, EC 2.4.99.13
   H(+) + CMP + (KDO)2-lipid IVA <-> (KDO)-lipid IVA + CMP-3-deoxy-D-manno-octulosonate  (intracellular)
   Genes: Tmz1t_3456 or MetaCyc_GHEJ_3418_MONOMER

5. CTP:3-deoxy-D-manno-octulosonate cytidylyltransferase, EC 2.7.7.38
   H(+) + diphosphate(3-) + CMP-3-deoxy-D-manno-octulosonate <-> CTP(3-) + 3-deoxy-D-manno-octulosonate  (intracellular)
   Genes: Tmz1t_3213 or MetaCyc_GHEJ_3167_MONOMER

6. 3-Deoxy-D-manno-octulosonate-8-phosphate 8-phosphohydrolase, EC 3.1.3.45
   phosphate + 3-deoxy-D-manno-octulosonate <-> 8-phosphonato-3-deoxy-D-manno-oct-2-ulosonate(3-) + H2O  (intracellular)

7. phosphoenolpyruvate:D-arabinose-5-phosphate C-(1-carboxyvinyl)transferase (phosphate-hydrolysing, 2-carboxy-2-oxoethyl-forming), EC 2.5.1.55, 4.1.2.16
   D-arabinose 5-phosphate + H2O + phosphoenolpyruvate <-> 8-phosphonato-3-deoxy-D-manno-oct-2-ulosonate(3-) + phosphate  (intracellular)
   Genes: Tmz1t_1662 or MetaCyc_GHEJ_1680_MONOMER

8. CMP-3-deoxy-D-manno-oct-2-ulosonate:lipid IVA 3-deoxy-D-manno-oct-2-ulosonate transferase, EC 2.4.99.12
   H(+) + (KDO)-lipid IVA + CMP <-> lipid IVA(4-) + CMP-3-deoxy-D-manno-octulosonate  (intracellular)
   Genes: Tmz1t_3456 or MetaCyc_GHEJ_3418_MONOMER

9. ATP:2,3,2',3'-tetrakis(3-hydroxytetradecanoyl)-D-glucosaminyl-beta-D-1,6-glucosaminyl-alpha-phosphate 4-O'-phosphotransferase, EC 2.7.1.130
   H(+) + lipid IVA(4-) + ADP <-> lipid A disaccharide + ATP  (intracellular)
   Genes: Tmz1t_3215 or MetaCyc_GHEJ_3169_MONOMER

10. UDP-2,3-bis(3-hydroxytetradecanoyl)glucosamine:2,3-bis-(3-hydroxytetradecanoyl)-alpha-D-glucosaminyl-1-phosphate 2,3-bis(3-hydroxytetradecanoyl)-glucosaminyltransferase, EC 2.4.1.182
   H(+) + lipid A disaccharide + UDP <-> UDP-2,3-bis(3-hydroxytetradecanoyl)-D-glucosamine(2-) + lipid X(2-)  (intracellular)
   Genes: Tmz1t_2165 or MetaCyc_GHEJ_2197_MONOMER

11. UDP-2,3-bis[(3R)-3-hydroxymyristoyl]-alpha-D-glucosamine 2,3-bis[(3R)-3-hydroxymyristoyl]-beta-D-glucosaminyl 1-phosphate phosphohydrolase, EC 3.6.1.54
   2 H(+) + lipid X(2-) + UMP(2-) <-> UDP-2,3-bis(3-hydroxytetradecanoyl)-D-glucosamine(2-) + H2O  (intracellular)
   Genes: Tmz1t_3049 or MetaCyc_GHEJ_2990_MONOMER

12. (3R)-3-hydroxymyristoyl-[acyl-carrier protein]:UDP-3-O-[(3R)-3-hydroxymyristoyl]-alpha-D-glucosamine N-acetyltransferase, EC 2.3.1.191
   UDP-2,3-bis(3-hydroxytetradecanoyl)-D-glucosamine(2-) + holo-[acyl-carrier protein] <-> (3R)-3-Hydroxytetradecanoyl-[acyl-carrier protein] + UDP-3-O-[(3R)-3-hydroxytetradecanoyl]-D-glucosamine(1-)  (intracellular)
   Genes: Tmz1t_2168

13. (R)-3-Hydroxytetradecanoly-[acyl-carrier-protein]:UDP-N-acetyl-glucosamine 3-O-(3-hydroxytetradecanoyl)transferase, EC 2.3.1.129
   UDP-3-O-[(3R)-3-hydroxytetradecanoyl]-N-acetyl-alpha-D-glucosamine + holo-[acyl-carrier protein] <-> (3R)-3-Hydroxytetradecanoyl-[acyl-carrier protein] + UDP-N-acetyl-alpha-D-glucosamine(2-)  (intracellular)
   Genes: Tmz1t_2166

14. UDP-3-O-[(3R)-3-hydroxymyristoyl]-N-acetylglucosamine amidohydrolase, EC 3.5.1.108
   H2O + UDP-3-O-[(3R)-3-hydroxytetradecanoyl]-N-acetyl-alpha-D-glucosamine <-> UDP-3-O-[(3R)-3-hydroxytetradecanoyl]-D-glucosamine(1-) + acetate  (intracellular)
   Genes: Tmz1t_3421 or MetaCyc_GHEJ_3382_MONOMER

15. D-glycero-alpha-D-manno-heptose 1,7-bisphosphate 7-phosphohydrolase, EC 3.1.3.83
   H2O + D-glycero-alpha-D-manno-heptose 1,7-bisphosphate <-> D-glycero-alpha-D-manno-heptose 1-phosphate + phosphate  (intracellular)
   Genes: Tmz1t_0872

16. D-glycero-alpha-D-manno-heptose 7-phosphate aldose-ketose-isomerase, EC 5.3.1.28
   sedoheptulose 7-phosphate(2-) <-> D-glycero-alpha-D-manno-heptose 7-phosphate  (intracellular)
   Genes: Tmz1t_3441

Genes: Tmz1t_3213, MetaCyc_GHEJ_3167_MONOMER, Tmz1t_3215, MetaCyc_GHEJ_3169_MONOMER, Tmz1t_2165, MetaCyc_GHEJ_2197_MONOMER, Tmz1t_3441, Tmz1t_0872, MetaCyc_GHEJ_879_MONOMER, Tmz1t_3838, Tmz1t_3839, MetaCyc_GHEJ_3809_MONOMER, Tmz1t_3456, MetaCyc_GHEJ_3418_MONOMER, Tmz1t_3049, MetaCyc_GHEJ_2990_MONOMER, Tmz1t_1662, MetaCyc_GHEJ_1680_MONOMER, Tmz1t_2168, Tmz1t_3421, MetaCyc_GHEJ_3382_MONOMER, Tmz1t_2166

Subsystem: Lipopolysaccharide biosynthesis